# Biosynthesis of amino acids - Agrobacterium cucumeris
KEGG pathway acuc01230
Organism: Agrobacterium cucumeris (Prokaryotes > Bacteria > Alphaproteobacteria > Agrobacterium)
Genes are placed on KEGG's reference pathway by orthology. The organism may not use every step.
Class: Pathway map

This map presents a modular architecture of the biosynthesis pathways of twenty amino acids, which may be viewed as consisting of the core part and its extensions. The core part is the KEGG module for conversion of three-carbon compounds from glyceraldehyde-3P to pyruvate, together with the pathways around serine and glycine. This KEGG module is the most conserved one in the KEGG MODULE database and is found in almost all the completely sequenced genomes. The extensions are the pathways containing the reaction modules RM001, RM033, RM032, and RM002 for biosynthesis of branched-chain amino acids (left) and basic amino acids (bottom), and the pathways for biosynthesis of histidine and aromatic amino acids (top right). It is interesting to note that the so-called essential amino acids that cannot be synthesized in human and other organisms generally appear in these extensions. Furthermore, the bottom extension of basic amino acids appears to be most divergent containing multiple pathways for lysine biosynthesis and multiple gene sets for arginine biosynthesis.

Valine/isoleucine biosynthesis, pyruvate => valine / 2-oxobutanoate => isoleucine (module M00019, complete in this genome)
1. Pyruvate => (S)-2-Acetolactate. (S)-2-Acetolactate + CO2 <=> 2 Pyruvate (R00226, EC 2.2.1.6). Catalysed by acetolactate synthase I/II/III large subunit: KZ699_08680, KZ699_09115, KZ699_24690; acetolactate synthase I/III small subunit: ilvN (KZ699_08675).
2. (S)-2-Acetolactate <=> 3-Hydroxy-3-methyl-2-oxobutanoic acid (R05071, EC 1.1.1.86). Catalysed by ketol-acid reductoisomerase: ilvC (KZ699_08565).
3. 3-Hydroxy-3-methyl-2-oxobutanoic acid => (R)-2,3-Dihydroxy-3-methylbutanoate. (R)-2,3-Dihydroxy-3-methylbutanoate + NADP+ <=> 3-Hydroxy-3-methyl-2-oxobutanoic acid + NADPH + H+ (R04440, EC 1.1.1.86). Catalysed by ketol-acid reductoisomerase: ilvC.
  Alternative to steps 2-3: (S)-2-Acetolactate => (R)-2,3-Dihydroxy-3-methylbutanoate. (R)-2,3-Dihydroxy-3-methylbutanoate + NADP+ <=> (S)-2-Acetolactate + NADPH + H+ (R04439, EC 1.1.1.86). Catalysed by ketol-acid reductoisomerase: ilvC.
4. (R)-2,3-Dihydroxy-3-methylbutanoate => 3-Methyl-2-oxobutanoic acid. (R)-2,3-Dihydroxy-3-methylbutanoate <=> 3-Methyl-2-oxobutanoic acid + H2O (R04441, EC 4.2.1.9). Catalysed by dihydroxy-acid dehydratase: ilvD (KZ699_08145).
5. 3-Methyl-2-oxobutanoic acid <=> L-Valine. L-Valine + 2-Oxoglutarate <=> 3-Methyl-2-oxobutanoic acid + L-Glutamate (R01214, EC 2.6.1.42). Catalysed by branched-chain amino acid aminotransferase: KZ699_02970.
6. New starting compound: 2-Oxobutanoate => (S)-2-Aceto-2-hydroxybutanoate. Pyruvate + 2-Oxobutanoate <=> (S)-2-Aceto-2-hydroxybutanoate + CO2 (R08648, EC 2.2.1.6). Catalysed by acetolactate synthase I/II/III large subunit: KZ699_08680, KZ699_09115, KZ699_24690; acetolactate synthase I/III small subunit: ilvN.
7. (S)-2-Aceto-2-hydroxybutanoate <=> (R)-3-Hydroxy-3-methyl-2-oxopentanoate (R05069, EC 1.1.1.86). Catalysed by ketol-acid reductoisomerase: ilvC.
8. (R)-3-Hydroxy-3-methyl-2-oxopentanoate => (R)-2,3-Dihydroxy-3-methylpentanoate. (R)-2,3-Dihydroxy-3-methylpentanoate + NADP+ <=> (R)-3-Hydroxy-3-methyl-2-oxopentanoate + NADPH + H+ (R05068, EC 1.1.1.86). Catalysed by ketol-acid reductoisomerase: ilvC.
9. (R)-2,3-Dihydroxy-3-methylpentanoate => (S)-3-Methyl-2-oxopentanoic acid. (R)-2,3-Dihydroxy-3-methylpentanoate <=> (S)-3-Methyl-2-oxopentanoic acid + H2O (R05070, EC 4.2.1.9). Catalysed by dihydroxy-acid dehydratase: ilvD.
10. (S)-3-Methyl-2-oxopentanoic acid <=> L-Isoleucine. L-Isoleucine + 2-Oxoglutarate <=> (S)-3-Methyl-2-oxopentanoic acid + L-Glutamate (R02199, EC 2.6.1.42). Catalysed by branched-chain amino acid aminotransferase: KZ699_02970.

Lysine biosynthesis, succinyl-DAP pathway, aspartate => lysine (module M00016, complete in this genome)
1. L-Aspartate => 4-Phospho-L-aspartate. ATP + L-Aspartate <=> ADP + 4-Phospho-L-aspartate (R00480, EC 2.7.2.4). Catalysed by aspartate kinase: KZ699_21150.
2. 4-Phospho-L-aspartate => L-Aspartate 4-semialdehyde. L-Aspartate 4-semialdehyde + Orthophosphate + NADP+ <=> 4-Phospho-L-aspartate + NADPH + H+ (R02291, EC 1.2.1.11). Catalysed by aspartate-semialdehyde dehydrogenase: KZ699_10885.
3. L-Aspartate 4-semialdehyde => (2S,4S)-4-Hydroxy-2,3,4,5-tetrahydrodipicolinate. L-Aspartate 4-semialdehyde + Pyruvate <=> (2S,4S)-4-Hydroxy-2,3,4,5-tetrahydrodipicolinate + H2O (R10147, EC 4.3.3.7). Catalysed by 4-hydroxy-tetrahydrodipicolinate synthase: KZ699_03100, dapA (KZ699_03760), KZ699_10940, KZ699_14420, KZ699_14665, KZ699_19155, KZ699_23590.
4. (2S,4S)-4-Hydroxy-2,3,4,5-tetrahydrodipicolinate => 2,3,4,5-Tetrahydrodipicolinate. 2,3,4,5-Tetrahydrodipicolinate + NAD+ + H2O <=> (2S,4S)-4-Hydroxy-2,3,4,5-tetrahydrodipicolinate + NADH + H+ (R04198, EC 1.17.1.8). Catalysed by 4-hydroxy-tetrahydrodipicolinate reductase: dapB (KZ699_13650). Alternatively: 2,3,4,5-Tetrahydrodipicolinate + NADP+ + H2O <=> (2S,4S)-4-Hydroxy-2,3,4,5-tetrahydrodipicolinate + NADPH + H+ (R04199, EC 1.17.1.8). Catalysed by 4-hydroxy-tetrahydrodipicolinate reductase: dapB.
5. 2,3,4,5-Tetrahydrodipicolinate => N-Succinyl-2-L-amino-6-oxoheptanedioate. Succinyl-CoA + 2,3,4,5-Tetrahydrodipicolinate + H2O <=> CoA + N-Succinyl-2-L-amino-6-oxoheptanedioate (R04365, EC 2.3.1.117). Catalysed by 2,3,4,5-tetrahydropyridine-2,6-dicarboxylate N-succinyltransferase: dapD (KZ699_00235).
6. N-Succinyl-2-L-amino-6-oxoheptanedioate => N-Succinyl-LL-2,6-diaminoheptanedioate. N-Succinyl-LL-2,6-diaminoheptanedioate + 2-Oxoglutarate <=> N-Succinyl-2-L-amino-6-oxoheptanedioate + L-Glutamate (R04475, EC 2.6.1.17). Catalysed by acetylornithine/N-succinyldiaminopimelate aminotransferase: KZ699_00500.
7. N-Succinyl-LL-2,6-diaminoheptanedioate => LL-2,6-Diaminoheptanedioate. N-Succinyl-LL-2,6-diaminoheptanedioate + H2O <=> Succinate + LL-2,6-Diaminoheptanedioate (R02734, EC 3.5.1.18). Catalysed by succinyl-diaminopimelate desuccinylase: dapE (KZ699_00230).
8. LL-2,6-Diaminoheptanedioate <=> meso-2,6-Diaminoheptanedioate (R02735, EC 5.1.1.7). Catalysed by diaminopimelate epimerase: dapF (KZ699_12095).
9. meso-2,6-Diaminoheptanedioate => L-Lysine. meso-2,6-Diaminoheptanedioate <=> L-Lysine + CO2 (R00451, EC 4.1.1.20). Catalysed by diaminopimelate decarboxylase: KZ699_06810, lysA (KZ699_18070).

Histidine biosynthesis, PRPP => histidine (module M00026, complete in this genome)
1. 5-Phospho-alpha-D-ribose 1-diphosphate => 1-(5-Phospho-D-ribosyl)-ATP. 1-(5-Phospho-D-ribosyl)-ATP + Diphosphate <=> ATP + 5-Phospho-alpha-D-ribose 1-diphosphate (R01071, EC 2.4.2.17). Catalysed by ATP phosphoribosyltransferase: hisG (KZ699_01900); ATP phosphoribosyltransferase regulatory subunit: KZ699_01895.
2. 1-(5-Phospho-D-ribosyl)-ATP => Phosphoribosyl-AMP. 1-(5-Phospho-D-ribosyl)-ATP + H2O <=> Phosphoribosyl-AMP + Diphosphate (R04035, EC 3.6.1.31). Catalysed by phosphoribosyl-ATP pyrophosphohydrolase: KZ699_12960.
3. Phosphoribosyl-AMP => 5-(5-Phospho-D-ribosylaminoformimino)-1-(5-phosphoribosyl)-imidazole-4-carboxamide. Phosphoribosyl-AMP + H2O <=> 5-(5-Phospho-D-ribosylaminoformimino)-1-(5-phosphoribosyl)-imidazole-4-carboxamide (R04037, EC 3.5.4.19). Catalysed by phosphoribosyl-AMP cyclohydrolase: hisI (KZ699_07160).
4. 5-(5-Phospho-D-ribosylaminoformimino)-1-(5-phosphoribosyl)-imidazole-4-carboxamide <=> N-(5'-Phospho-D-1'-ribulosylformimino)-5-amino-1-(5''-phospho-D-ribosyl)-4-imidazolecarboxamide (R04640, EC 5.3.1.16). Catalysed by phosphoribosylformimino-5-aminoimidazole carboxamide ribotide isomerase: hisA (KZ699_12970).
5. N-(5'-Phospho-D-1'-ribulosylformimino)-5-amino-1-(5''-phospho-D-ribosyl)-4-imidazolecarboxamide => D-erythro-1-(Imidazol-4-yl)glycerol 3-phosphate. N-(5'-Phospho-D-1'-ribulosylformimino)-5-amino-1-(5''-phospho-D-ribosyl)-4-imidazolecarboxamide + L-Glutamine <=> D-erythro-1-(Imidazol-4-yl)glycerol 3-phosphate + 1-(5'-Phosphoribosyl)-5-amino-4-imidazolecarboxamide + L-Glutamate (R04558, EC 4.3.2.10). Catalysed by imidazole glycerol-phosphate synthase subunit HisF: hisF (KZ699_12965); imidazole glycerol-phosphate synthase subunit HisH: hisH (KZ699_12975).
6. D-erythro-1-(Imidazol-4-yl)glycerol 3-phosphate => 3-(Imidazol-4-yl)-2-oxopropyl phosphate. D-erythro-1-(Imidazol-4-yl)glycerol 3-phosphate <=> 3-(Imidazol-4-yl)-2-oxopropyl phosphate + H2O (R03457, EC 4.2.1.19). Catalysed by imidazoleglycerol-phosphate dehydratase: hisB (KZ699_12985).
7. 3-(Imidazol-4-yl)-2-oxopropyl phosphate => L-Histidinol phosphate. L-Histidinol phosphate + 2-Oxoglutarate <=> 3-(Imidazol-4-yl)-2-oxopropyl phosphate + L-Glutamate (R03243, EC 2.6.1.9). Catalysed by histidinol-phosphate aminotransferase: KZ699_03705, hisC (KZ699_16480), hisC (KZ699_18135).
8. L-Histidinol phosphate => L-Histidinol. L-Histidinol phosphate + H2O <=> L-Histidinol + Orthophosphate (R03013, EC 3.1.3.15). Catalysed by histidinol-phosphatase: hisN (KZ699_19605), hisN (KZ699_25990).
9. L-Histidinol => L-Histidinal. L-Histidinol + NAD+ <=> L-Histidinal + NADH + H+ (R03012, EC 1.1.1.23). Catalysed by histidinol dehydrogenase: hisD (KZ699_01210).
10. L-Histidinal => L-Histidine. L-Histidinal + H2O + NAD+ <=> L-Histidine + NADH + H+ (R01163, EC 1.1.1.23). Catalysed by histidinol dehydrogenase: hisD.

Shikimate pathway, phosphoenolpyruvate + erythrose-4P => chorismate (module M00022, complete in this genome)
1. Phosphoenolpyruvate + D-Erythrose 4-phosphate => 2-Dehydro-3-deoxy-D-arabino-heptonate 7-phosphate. Phosphoenolpyruvate + D-Erythrose 4-phosphate + H2O <=> 2-Dehydro-3-deoxy-D-arabino-heptonate 7-phosphate + Orthophosphate (R01826, EC 2.5.1.54). Catalysed by 3-deoxy-7-phosphoheptulonate synthase: KZ699_06480.
2. 2-Dehydro-3-deoxy-D-arabino-heptonate 7-phosphate => 3-Dehydroquinate. 2-Dehydro-3-deoxy-D-arabino-heptonate 7-phosphate <=> 3-Dehydroquinate + Orthophosphate (R03083, EC 4.2.3.4). Catalysed by 3-dehydroquinate synthase: aroB (KZ699_18200).
3. 3-Dehydroquinate => 3-Dehydroshikimate. 3-Dehydroquinate <=> 3-Dehydroshikimate + H2O (R03084, EC 4.2.1.10). Catalysed by 3-dehydroquinate dehydratase II: aroQ (KZ699_05245), aroQ (KZ699_22655).
4. 3-Dehydroshikimate => Shikimate. Shikimate + NADP+ <=> 3-Dehydroshikimate + NADPH + H+ (R02413, EC 1.1.1.25). Catalysed by shikimate dehydrogenase: KZ699_12785.
5. Shikimate => Shikimate 3-phosphate. ATP + Shikimate <=> ADP + Shikimate 3-phosphate (R02412, EC 2.7.1.71). Catalysed by shikimate kinase: KZ699_18205.
6. Shikimate 3-phosphate => 5-O-(1-Carboxyvinyl)-3-phosphoshikimate. Phosphoenolpyruvate + Shikimate 3-phosphate <=> Orthophosphate + 5-O-(1-Carboxyvinyl)-3-phosphoshikimate (R03460, EC 2.5.1.19). Catalysed by 3-phosphoshikimate 1-carboxyvinyltransferase: KZ699_01700.
7. 5-O-(1-Carboxyvinyl)-3-phosphoshikimate => Chorismate. 5-O-(1-Carboxyvinyl)-3-phosphoshikimate <=> Chorismate + Orthophosphate (R01714, EC 4.2.3.5). Catalysed by chorismate synthase: aroC (KZ699_02275).

Tryptophan biosynthesis, chorismate => tryptophan (module M00023, complete in this genome)
1. Chorismate => Anthranilate. Chorismate + Ammonia <=> Anthranilate + Pyruvate + H2O (R00985, EC 4.1.3.27). Catalysed by anthranilate synthase: KZ699_09905. Alternatively: Chorismate + L-Glutamine <=> Anthranilate + Pyruvate + L-Glutamate (R00986, EC 4.1.3.27). Catalysed by anthranilate synthase: KZ699_09905.
2. Anthranilate => N-(5-Phospho-D-ribosyl)anthranilate. N-(5-Phospho-D-ribosyl)anthranilate + Diphosphate <=> Anthranilate + 5-Phospho-alpha-D-ribose 1-diphosphate (R01073, EC 2.4.2.18). Catalysed by anthranilate phosphoribosyltransferase: trpD (KZ699_06855).
3. N-(5-Phospho-D-ribosyl)anthranilate <=> 1-(2-Carboxyphenylamino)-1-deoxy-D-ribulose 5-phosphate (R03509, EC 5.3.1.24). Catalysed by phosphoribosylanthranilate isomerase: KZ699_12855.
4. 1-(2-Carboxyphenylamino)-1-deoxy-D-ribulose 5-phosphate => Indoleglycerol phosphate. 1-(2-Carboxyphenylamino)-1-deoxy-D-ribulose 5-phosphate <=> Indoleglycerol phosphate + CO2 + H2O (R03508, EC 4.1.1.48). Catalysed by indole-3-glycerol phosphate synthase: trpC (KZ699_06860).
5. Indoleglycerol phosphate => L-Tryptophan. L-Serine + Indoleglycerol phosphate <=> L-Tryptophan + D-Glyceraldehyde 3-phosphate + H2O (R02722, EC 4.2.1.20). Catalysed by tryptophan synthase alpha chain: trpA (KZ699_12865); tryptophan synthase beta chain: trpB (KZ699_12860).

Ornithine biosynthesis, glutamate => ornithine (module M00028, complete in this genome)
1. L-Glutamate => N-Acetyl-L-glutamate. Acetyl-CoA + L-Glutamate <=> CoA + N-Acetyl-L-glutamate (R00259, EC 2.3.1.1). Catalysed by glutamate N-acetyltransferase / amino-acid N-acetyltransferase: argJ (KZ699_17715).
2. N-Acetyl-L-glutamate => N-Acetyl-L-glutamate 5-phosphate. ATP + N-Acetyl-L-glutamate <=> ADP + N-Acetyl-L-glutamate 5-phosphate (R02649, EC 2.7.2.8). Catalysed by acetylglutamate kinase: argB (KZ699_00280).
3. N-Acetyl-L-glutamate 5-phosphate => N-Acetyl-L-glutamate 5-semialdehyde. N-Acetyl-L-glutamate 5-semialdehyde + Orthophosphate + NADP+ <=> N-Acetyl-L-glutamate 5-phosphate + NADPH + H+ (R03443, EC 1.2.1.38). Catalysed by N-acetyl-gamma-glutamyl-phosphate reductase: argC (KZ699_04825).
4. N-Acetyl-L-glutamate 5-semialdehyde => N-Acetylornithine. N-Acetylornithine + 2-Oxoglutarate <=> N-Acetyl-L-glutamate 5-semialdehyde + L-Glutamate (R02283, EC 2.6.1.11). Catalysed by acetylornithine/N-succinyldiaminopimelate aminotransferase: KZ699_00500.
5. N-Acetylornithine => L-Ornithine. N-Acetylornithine + H2O <=> Acetate + L-Ornithine (R00669, EC 3.5.1.16). Catalysed by acetylornithine deacetylase: argE (KZ699_16870). Alternatively: N-Acetylornithine + L-Glutamate <=> L-Ornithine + N-Acetyl-L-glutamate (R02282, EC 2.3.1.35). Catalysed by glutamate N-acetyltransferase / amino-acid N-acetyltransferase: argJ.

Glycolysis, core module involving three-carbon compounds (module M00002, complete in this genome)
1. Glycerone phosphate <=> D-Glyceraldehyde 3-phosphate. D-Glyceraldehyde 3-phosphate <=> Glycerone phosphate (R01015, EC 5.3.1.1). Catalysed by triosephosphate isomerase (TIM): tpiA (KZ699_06535), tpiA (KZ699_26075).
2. D-Glyceraldehyde 3-phosphate <=> 3-Phospho-D-glyceroyl phosphate. D-Glyceraldehyde 3-phosphate + Orthophosphate + NAD+ <=> 3-Phospho-D-glyceroyl phosphate + NADH + H+ (R01061, EC 1.2.1.12). Catalysed by glyceraldehyde 3-phosphate dehydrogenase (phosphorylating): gap (KZ699_18540).
3. 3-Phospho-D-glyceroyl phosphate <=> 3-Phospho-D-glycerate. ATP + 3-Phospho-D-glycerate <=> ADP + 3-Phospho-D-glyceroyl phosphate (R01512, EC 2.7.2.3). Catalysed by phosphoglycerate kinase: KZ699_18555.
4. 3-Phospho-D-glycerate <=> 2-Phospho-D-glycerate. 2-Phospho-D-glycerate <=> 3-Phospho-D-glycerate (R01518, EC 5.4.2.11, 5.4.2.12). Catalysed by 2,3-bisphosphoglycerate-independent phosphoglycerate mutase: gpmI (KZ699_17480); 2,3-bisphosphoglycerate-dependent phosphoglycerate mutase: KZ699_10180.
5. 2-Phospho-D-glycerate <=> Phosphoenolpyruvate. 2-Phospho-D-glycerate <=> Phosphoenolpyruvate + H2O (R00658, EC 4.2.1.11). Catalysed by enolase 1/2/3: eno (KZ699_05545), KZ699_25030.
6. Phosphoenolpyruvate => Pyruvate. ATP + Pyruvate <=> ADP + Phosphoenolpyruvate (R00200, EC 2.7.1.40). Catalysed by pyruvate kinase: pyk (KZ699_18680), pyk (KZ699_24250).

Threonine biosynthesis, aspartate => homoserine => threonine (module M00018, complete in this genome)
1. L-Aspartate => 4-Phospho-L-aspartate. Reaction R00480 (KZ699_21150), as in step 1 of module M00016.
2. 4-Phospho-L-aspartate => L-Aspartate 4-semialdehyde. Reaction R02291 (KZ699_10885), as in step 2 of module M00016.
3. L-Aspartate 4-semialdehyde => L-Homoserine. L-Homoserine + NAD+ <=> L-Aspartate 4-semialdehyde + NADH + H+ (R01773, EC 1.1.1.3). Catalysed by homoserine dehydrogenase: KZ699_06375. Alternatively: L-Homoserine + NADP+ <=> L-Aspartate 4-semialdehyde + NADPH + H+ (R01775, EC 1.1.1.3). Catalysed by homoserine dehydrogenase: KZ699_06375.
4. L-Homoserine => O-Phospho-L-homoserine. ATP + L-Homoserine <=> ADP + O-Phospho-L-homoserine (R01771, EC 2.7.1.39). Catalysed by homoserine kinase type II: KZ699_02385.
5. O-Phospho-L-homoserine => L-Threonine. O-Phospho-L-homoserine + H2O <=> L-Threonine + Orthophosphate (R01466, EC 4.2.3.1). Catalysed by threonine synthase: thrC (KZ699_02440).

Pentose phosphate pathway, non-oxidative phase, fructose-6P => ribose-5P (module M00007, complete in this genome)
1. D-Fructose 6-phosphate + D-Glyceraldehyde 3-phosphate <=> D-Erythrose 4-phosphate + D-Xylulose 5-phosphate (R01067, EC 2.2.1.1). Catalysed by transketolase: KZ699_08065, KZ699_08070, tkt (KZ699_18535).
2. D-Erythrose 4-phosphate + D-Fructose 6-phosphate <=> Sedoheptulose 7-phosphate + D-Glyceraldehyde 3-phosphate. Sedoheptulose 7-phosphate + D-Glyceraldehyde 3-phosphate <=> D-Erythrose 4-phosphate + D-Fructose 6-phosphate (R08575, EC 2.2.1.2). Catalysed by transaldolase: tal (KZ699_15725).
3. Sedoheptulose 7-phosphate + D-Glyceraldehyde 3-phosphate <=> D-Ribose 5-phosphate + D-Xylulose 5-phosphate (R01641, EC 2.2.1.1). Catalysed by transketolase: KZ699_08065, KZ699_08070, tkt.
4. D-Xylulose 5-phosphate <=> D-Ribulose 5-phosphate. D-Ribulose 5-phosphate <=> D-Xylulose 5-phosphate (R01529, EC 5.1.3.1). Catalysed by ribulose-phosphate 3-epimerase: rpe (KZ699_07765).
5. D-Ribulose 5-phosphate <=> D-Ribose 5-phosphate. D-Ribose 5-phosphate <=> D-Ribulose 5-phosphate (R01056, EC 5.3.1.6). Catalysed by ribose 5-phosphate isomerase A: rpiA (KZ699_06495).

Serine biosynthesis, glycerate-3P => serine (module M00020, complete in this genome)
1. 3-Phospho-D-glycerate <=> 3-Phosphonooxypyruvate. 3-Phospho-D-glycerate + NAD+ <=> 3-Phosphonooxypyruvate + NADH + H+ (R01513, EC 1.1.1.95). Catalysed by D-3-phosphoglycerate dehydrogenase / 2-oxoglutarate reductase: KZ699_18290, serA (KZ699_18380).
2. 3-Phosphonooxypyruvate <=> O-Phospho-L-serine. O-Phospho-L-serine + 2-Oxoglutarate <=> 3-Phosphonooxypyruvate + L-Glutamate (R04173, EC 2.6.1.52). Catalysed by phosphoserine aminotransferase: KZ699_18385.
3. O-Phospho-L-serine => L-Serine. O-Phospho-L-serine + H2O <=> L-Serine + Orthophosphate (R00582, EC 3.1.3.3). Catalysed by phosphoserine phosphatase: serB (KZ699_08695).

Citrate cycle, first carbon oxidation, oxaloacetate => 2-oxoglutarate (module M00010, complete in this genome)
1. Oxaloacetate + Acetyl-CoA => Citrate. Citrate + CoA <=> Acetyl-CoA + H2O + Oxaloacetate (R00351, EC 2.3.3.1). Catalysed by citrate synthase: gltA (KZ699_05515).
2. Citrate => Isocitrate. Citrate <=> cis-Aconitate + H2O (R01325, EC 4.2.1.3). Catalysed by aconitate hydratase: acnA (KZ699_12040), acnA (KZ699_20235); aconitate hydratase 2 / 2-methylisocitrate dehydratase: KZ699_14585. Then: Isocitrate <=> cis-Aconitate + H2O (R01900, EC 4.2.1.3). Catalysed by aconitate hydratase: acnA; aconitate hydratase 2 / 2-methylisocitrate dehydratase: KZ699_14585. Alternatively: Citrate <=> Isocitrate (R01324, EC 4.2.1.3). Catalysed by aconitate hydratase: acnA; aconitate hydratase 2 / 2-methylisocitrate dehydratase: KZ699_14585.
3. Isocitrate => 2-Oxoglutarate. Isocitrate + NADP+ <=> Oxalosuccinate + NADPH + H+ (R01899, EC 1.1.1.42). Catalysed by isocitrate dehydrogenase: KZ699_07920. Then: Oxalosuccinate <=> 2-Oxoglutarate + CO2 (R00268, EC 1.1.1.42). Catalysed by isocitrate dehydrogenase: KZ699_07920. Alternatively: Isocitrate + NADP+ <=> 2-Oxoglutarate + CO2 + NADPH + H+ (R00267, EC 1.1.1.42). Catalysed by isocitrate dehydrogenase: KZ699_07920.

Proline biosynthesis, glutamate => proline (module M00015, complete in this genome)
1. L-Glutamate => L-Glutamyl 5-phosphate. ATP + L-Glutamate <=> ADP + L-Glutamyl 5-phosphate (R00239, EC 2.7.2.11). Catalysed by glutamate 5-kinase: proB (KZ699_12500).
2. L-Glutamyl 5-phosphate => L-Glutamate 5-semialdehyde. L-Glutamate 5-semialdehyde + Orthophosphate + NADP+ <=> L-Glutamyl 5-phosphate + NADPH + H+ (R03313, EC 1.2.1.41). Catalysed by glutamate-5-semialdehyde dehydrogenase: KZ699_12495.
3. L-Glutamate 5-semialdehyde => (S)-1-Pyrroline-5-carboxylate. L-Glutamate 5-semialdehyde <=> (S)-1-Pyrroline-5-carboxylate + H2O (R03314). Non-enzymatic.
4. (S)-1-Pyrroline-5-carboxylate => L-Proline. L-Proline + NADP+ <=> (S)-1-Pyrroline-5-carboxylate + NADPH + H+ (R01251, EC 1.5.1.2). Catalysed by pyrroline-5-carboxylate reductase: proC (KZ699_09490), KZ699_20205.

Arginine biosynthesis, ornithine => arginine (module M00844, complete in this genome)
1. Carbamoyl phosphate + L-Ornithine => L-Citrulline. Carbamoyl phosphate + L-Ornithine <=> Orthophosphate + L-Citrulline (R01398, EC 2.1.3.3). Catalysed by ornithine carbamoyltransferase: argF (KZ699_00505).
2. L-Citrulline + L-Aspartate => N-(L-Arginino)succinate. ATP + L-Citrulline + L-Aspartate <=> AMP + Diphosphate + N-(L-Arginino)succinate (R01954, EC 6.3.4.5). Catalysed by argininosuccinate synthase: KZ699_11950.
3. N-(L-Arginino)succinate => L-Arginine + Fumarate. N-(L-Arginino)succinate <=> Fumarate + L-Arginine (R01086, EC 4.3.2.1). Catalysed by argininosuccinate lyase: argH (KZ699_18060), argH (KZ699_23235).

Cysteine biosynthesis, serine => cysteine (module M00021, complete in this genome)
1. L-Serine => O-Acetyl-L-serine. L-Serine + Acetyl-CoA <=> O-Acetyl-L-serine + CoA (R00586, EC 2.3.1.30). Catalysed by serine O-acetyltransferase: cysE (KZ699_06310).
2. O-Acetyl-L-serine + Hydrogen sulfide => L-Cysteine. O-Acetyl-L-serine + Hydrogen sulfide <=> L-Cysteine + Acetate (R00897, EC 2.5.1.47). Catalysed by cysteine synthase: KZ699_04685, cysK (KZ699_14280).

Methionine biosynthesis, aspartate => homoserine => methionine (module M00017, partly present)
1. L-Aspartate => 4-Phospho-L-aspartate. Reaction R00480 (KZ699_21150), as in step 1 of module M00016.
2. 4-Phospho-L-aspartate => L-Aspartate 4-semialdehyde. Reaction R02291 (KZ699_10885), as in step 2 of module M00016.
3. L-Aspartate 4-semialdehyde => L-Homoserine. Reaction R01773 (KZ699_06375), as in step 3 of module M00018. Alternatively: Reaction R01775 (KZ699_06375), as in step 3 of module M00018.
4. L-Homoserine => O-Succinyl-L-homoserine. Succinyl-CoA + L-Homoserine <=> CoA + O-Succinyl-L-homoserine (R01777, EC 2.3.1.46). Catalysed by homoserine O-succinyltransferase/O-acetyltransferase: metA (KZ699_12200).
5. O-Succinyl-L-homoserine => L-Cystathionine. Reaction R03260. No gene is listed for this step.
6. From the product of step 3: L-Homoserine => O-Phospho-L-homoserine. Reaction R01771 (KZ699_02385), as in step 4 of module M00018.
7. O-Phospho-L-homoserine => L-Cystathionine. Reaction R13363. No gene is listed for this step.
8. L-Cystathionine => L-Homocysteine. L-Cystathionine + H2O <=> L-Homocysteine + Ammonia + Pyruvate (R01286, EC 4.4.1.13). Catalysed by cysteine-S-conjugate beta-lyase: KZ699_06330.
9. L-Homocysteine => L-Methionine. 5-Methyltetrahydrofolate + L-Homocysteine <=> Tetrahydrofolate + L-Methionine (R00946, EC 2.1.1.13). Catalysed by 5-methyltetrahydrofolate--homocysteine methyltransferase: metH (KZ699_09230). Alternatively: 5-Methyltetrahydropteroyltri-L-glutamate + L-Homocysteine <=> Tetrahydropteroyltri-L-glutamate + L-Methionine (R04405, EC 2.1.1.14). Catalysed by 5-methyltetrahydropteroyltriglutamate--homocysteine methyltransferase: KZ699_16775.

Phenylalanine biosynthesis, chorismate => phenylpyruvate => phenylalanine (module M00024, partly present)
1. Chorismate <=> Prephenate (R01715, EC 5.4.99.5). Catalysed by chorismate mutase: KZ699_12110.
2. Prephenate => Phenylpyruvate. Prephenate <=> Phenylpyruvate + H2O + CO2 (R01373, EC 4.2.1.51). Catalysed by prephenate dehydratase: KZ699_13250.
3. Phenylpyruvate => L-Phenylalanine. L-Phenylalanine + 2-Oxoglutarate <=> Phenylpyruvate + L-Glutamate (R00694, EC 2.6.1.1, 2.6.1.9). Catalysed by aspartate aminotransferase: KZ699_09435, KZ699_19410; histidinol-phosphate aminotransferase: KZ699_03705, hisC.

Isoleucine biosynthesis, pyruvate => 2-oxobutanoate (module M00535, partly present)
1. Pyruvate => (R)-2-Methylmalate. Reaction R07399. No gene is listed for this step.
2. (R)-2-Methylmalate => 2-Methylmaleate. (R)-2-Methylmalate <=> 2-Methylmaleate + H2O (R03896, EC 4.2.1.35). Catalysed by 3-isopropylmalate/(R)-2-methylmalate dehydratase large subunit: leuC (KZ699_12150); 3-isopropylmalate/(R)-2-methylmalate dehydratase small subunit: leuD (KZ699_12550).
3. 2-Methylmaleate => D-erythro-3-Methylmalate. 2-Methylmaleate + H2O <=> D-erythro-3-Methylmalate (R03898, EC 4.2.1.35). Catalysed by 3-isopropylmalate/(R)-2-methylmalate dehydratase large subunit: leuC; 3-isopropylmalate/(R)-2-methylmalate dehydratase small subunit: leuD.
4. D-erythro-3-Methylmalate => 2-Oxobutanoate. 2-Oxobutanoate + CO2 + NADH + H+ <=> D-erythro-3-Methylmalate + NAD+ (R00994, EC 1.1.1.85). Catalysed by 3-isopropylmalate dehydrogenase: leuB (KZ699_12555).

Further reactions
  N-Acetyl-L-citrulline => L-Citrulline. N-Acetyl-L-citrulline + H2O <=> Acetate + L-Citrulline (R09107, EC 3.5.1.16). Catalysed by acetylornithine deacetylase: argE.
  L-Threonine => 2-Oxobutanoate. L-Threonine <=> 2-Oxobutanoate + Ammonia (R00996, EC 4.3.1.19). Catalysed by threonine dehydratase: ilvA (KZ699_04620), KZ699_12275, eutB (KZ699_23830).
  L-Methionine => S-Adenosyl-L-methionine. Orthophosphate + Diphosphate + S-Adenosyl-L-methionine <=> ATP + L-Methionine + H2O (R00177, EC 2.5.1.6). Catalysed by S-adenosylmethionine synthetase: metK (KZ699_00190).
  S-Adenosyl-L-homocysteine => S-Ribosyl-L-homocysteine. S-Adenosyl-L-homocysteine + H2O <=> S-Ribosyl-L-homocysteine + Adenine (R00194, EC 3.2.2.9). Catalysed by adenosylhomocysteine nucleosidase: KZ699_14130.
  L-Arginine => L-Ornithine + Urea. L-Arginine + H2O <=> L-Ornithine + Urea (R00551, EC 3.5.3.1). Catalysed by arginase: rocF (KZ699_20385).
  D-Fructose 1,6-bisphosphate <=> D-Glyceraldehyde 3-phosphate. D-Fructose 1,6-bisphosphate <=> Glycerone phosphate + D-Glyceraldehyde 3-phosphate (R01068, EC 4.1.2.13). Catalysed by fructose-bisphosphate aldolase, class I: KZ699_18560; fructose-bisphosphate aldolase, class II: fba (KZ699_26070).
  Prephenate => 3-(4-Hydroxyphenyl)pyruvate. Prephenate + NAD+ <=> 3-(4-Hydroxyphenyl)pyruvate + CO2 + NADH + H+ (R01728, EC 1.3.1.12). Catalysed by cyclohexadieny/prephenate dehydrogenase: KZ699_18130.
  3-(4-Hydroxyphenyl)pyruvate => L-Tyrosine. L-Tyrosine + 2-Oxoglutarate <=> 3-(4-Hydroxyphenyl)pyruvate + L-Glutamate (R00734, EC 2.6.1.1, 2.6.1.9). Catalysed by aspartate aminotransferase: KZ699_09435, KZ699_19410; histidinol-phosphate aminotransferase: KZ699_03705, hisC.
  L-Arogenate => L-Tyrosine. L-Arogenate + NAD+ <=> L-Tyrosine + CO2 + NADH + H+ (R00732, EC 1.3.1.43). Catalysed by cyclohexadieny/prephenate dehydrogenase: KZ699_18130.
  L-Arogenate => L-Phenylalanine. L-Arogenate <=> L-Phenylalanine + H2O + CO2 (R00691, EC 4.2.1.51). Catalysed by prephenate dehydratase: KZ699_13250.
  D-Ribose 5-phosphate => 5-Phospho-alpha-D-ribose 1-diphosphate. ATP + D-Ribose 5-phosphate <=> AMP + 5-Phospho-alpha-D-ribose 1-diphosphate (R01049, EC 2.7.6.1). Catalysed by ribose-phosphate pyrophosphokinase: KZ699_09530.
  Pyruvate => Oxaloacetate. ATP + Pyruvate + HCO3- <=> ADP + Orthophosphate + Oxaloacetate (R00344, EC 6.4.1.1). Catalysed by pyruvate carboxylase: pyc (KZ699_12240), pyc (KZ699_25055).
  3-Methyl-2-oxobutanoic acid => alpha-Isopropylmalate. alpha-Isopropylmalate + CoA <=> Acetyl-CoA + 3-Methyl-2-oxobutanoic acid + H2O (R01213, EC 2.3.3.13). Catalysed by 2-isopropylmalate synthase: leuA (KZ699_09770).
  alpha-Isopropylmalate => (2R,3S)-3-Isopropylmalate. (2R,3S)-3-Isopropylmalate <=> alpha-Isopropylmalate (R10170, EC 4.2.1.33). Catalysed by 3-isopropylmalate/(R)-2-methylmalate dehydratase large subunit: leuC; 3-isopropylmalate/(R)-2-methylmalate dehydratase small subunit: leuD.
  (2R,3S)-3-Isopropylmalate => 4-Methyl-2-oxopentanoate. (2R,3S)-3-Isopropylmalate + NAD+ <=> 4-Methyl-2-oxopentanoate + CO2 + NADH + H+ (R10052, EC 1.1.1.85). Catalysed by 3-isopropylmalate dehydrogenase: leuB.
  L-Aspartate <=> Oxaloacetate. L-Aspartate + 2-Oxoglutarate <=> Oxaloacetate + L-Glutamate (R00355, EC 2.6.1.1). Catalysed by aspartate aminotransferase: KZ699_09435, KZ699_19410.
  L-Glutamate => L-Glutamine. ATP + L-Glutamate + Ammonia <=> ADP + Orthophosphate + L-Glutamine (R00253, EC 6.3.1.2). Catalysed by glutamine synthetase: KZ699_01535, glnA (KZ699_07265), KZ699_09170, KZ699_10505, KZ699_13695, glnT (KZ699_18970).
  L-Glutamine => L-Glutamate. 2 L-Glutamate + NADP+ <=> L-Glutamine + 2-Oxoglutarate + NADPH + H+ (R00114, EC 1.4.1.13). Catalysed by glutamate synthase (NADPH) large chain: KZ699_13470, gltB (KZ699_18790); glutamate synthase (NADPH) small chain: KZ699_18780.
  L-Threonine <=> Glycine. L-Threonine <=> Glycine + Acetaldehyde (R00751, EC 4.1.2.48). Catalysed by threonine aldolase: KZ699_18795.
  Glycine <=> L-Serine. 5,10-Methylenetetrahydrofolate + Glycine + H2O <=> Tetrahydrofolate + L-Serine (R00945, EC 2.1.2.1). Catalysed by glycine hydroxymethyltransferase: KZ699_04480.
  L-Serine => Pyruvate. L-Serine <=> Pyruvate + Ammonia (R00220, EC 4.3.1.17, 4.3.1.19). Catalysed by L-serine dehydratase: KZ699_07205; threonine dehydratase: ilvA, KZ699_12275, eutB.
  L-Ornithine => L-Proline. L-Ornithine <=> L-Proline + Ammonia (R00671, EC 4.3.1.12). Catalysed by ornithine cyclodeaminase: KZ699_20390.
  (S)-1-Pyrroline-5-carboxylate => L-Proline. L-Proline + NAD+ <=> (S)-1-Pyrroline-5-carboxylate + NADH + H+ (R01248, EC 1.5.1.2). Catalysed by pyrroline-5-carboxylate reductase: proC, KZ699_20205.
  O-Phospho-L-serine => L-Cysteine. O-Phospho-L-serine + Hydrogen sulfide <=> L-Cysteine + Orthophosphate (R07274, EC 2.5.1.47). Catalysed by cysteine synthase: KZ699_04685, cysK.
  L-Histidinol => L-Histidine. L-Histidinol + 2 NAD+ + H2O <=> L-Histidine + 2 NADH + 2 H+ (R01158, EC 1.1.1.23). Catalysed by histidinol dehydrogenase: hisD.
  L-Leucine <=> 4-Methyl-2-oxopentanoate. L-Leucine + 2-Oxoglutarate <=> 4-Methyl-2-oxopentanoate + L-Glutamate (R01090, EC 2.6.1.42). Catalysed by branched-chain amino acid aminotransferase: KZ699_02970.

Modules complete in this genome
  Valine/isoleucine biosynthesis, pyruvate => valine / 2-oxobutanoate => isoleucine (M00019)
  Serine biosynthesis, glycerate-3P => serine (M00020)
  Cysteine biosynthesis, serine => cysteine (M00021)
  Shikimate pathway, phosphoenolpyruvate + erythrose-4P => chorismate (M00022)
  Tryptophan biosynthesis, chorismate => tryptophan (M00023)
  Histidine biosynthesis, PRPP => histidine (M00026)
  Ornithine biosynthesis, glutamate => ornithine (M00028)
  Citrate cycle, first carbon oxidation, oxaloacetate => 2-oxoglutarate (M00010)
  Glycolysis, core module involving three-carbon compounds (M00002)
  PRPP biosynthesis, ribose-5P => PRPP (M00005)
  Pentose phosphate pathway, non-oxidative phase, fructose-6P => ribose-5P (M00007)
  Proline biosynthesis, glutamate => proline (M00015)
  Lysine biosynthesis, succinyl-DAP pathway, aspartate => lysine (M00016)
  Threonine biosynthesis, aspartate => homoserine => threonine (M00018)
  Isoleucine biosynthesis, threonine => 2-oxobutanoate => isoleucine (M00570)
  Leucine biosynthesis, 2-oxoisovalerate => 2-oxoisocaproate (M00432)
  Arginine biosynthesis, ornithine => arginine (M00844)
